One subsystem of blankName (SysBioChalmers/Yarrowia_Multifactor), a genome-scale metabolic model of Yarrowia lipolytica CLIB122: 7 reactions.

reaction | equation | compartment | EC | gene rule | PMID
phosphate transport, ER-ER membrane | phosphate [endoplasmic reticulum] → phosphate [endoplasmic reticulum membrane] | several | - | - | -
lignoceric acid transport, ER membrane-ER | lignoceric acid [endoplasmic reticulum membrane] → lignoceric acid [endoplasmic reticulum] | several | - | - | -
lignoceric acid transport, ER membrane-ER (reversible) | lignoceric acid [endoplasmic reticulum] → lignoceric acid [endoplasmic reticulum membrane] | several | - | - | -
cerotic acid transport, ER membrane-ER | cerotic acid [endoplasmic reticulum membrane] → cerotic acid [endoplasmic reticulum] | several | - | - | -
cerotic acid transport, ER membrane-ER (reversible) | cerotic acid [endoplasmic reticulum] → cerotic acid [endoplasmic reticulum membrane] | several | - | - | -
ergosterol transport, ER-ER membrane | ergosterol [endoplasmic reticulum] → ergosterol [endoplasmic reticulum membrane] | several | - | - | -
ergosterol transport, ER-ER membrane (reversible) | ergosterol [endoplasmic reticulum membrane] → ergosterol [endoplasmic reticulum] | several | - | - | -

Subsystem: Transport, ER to ER membrane